Limonene and pinene degradation in an organism or community that the file does not name
Subsystem of HOT1A3_RAST_annotation_gapfill_model_SEED_model (wosnat/HOT1A3-model), a genome-scale metabolic model of an organism or community that the file does not name. It holds 3 reactions and 3 genes.
The model file names no subsystems; reactions are grouped by the subsystem or pathway that their identifiers have in BiGG, VMH, KEGG or MetaCyc, so a group may be only a fragment of its pathway.

1. trans-2-Methyl-5-isopropylhexa-2,5-dienal dehydrogenase (rxn04271_c0), EC 1.2.1.-
   H2O + NAD + trans-2-Methyl-5-isopropylhexa-2,5-dienal <-> NADH + 2 H+ + trans-2-Methyl-5-isopropylhexa-2,5-dienoic acid  (cytosol_0)
   Genes: ACZ81_RS06525 or ACZ81_RS12305

2. cis-2-Methyl-5-isopropylhexa-2,5-dienal dehydrogenase (rxn04270_c0), EC 1.2.1.-
   H2O + NAD + cis-2-Methyl-5-isopropylhexa-2,5-dienal <-> NADH + 2 H+ + cis-2-Methyl-5-isopropylhexa-2,5-dienoic acid  (cytosol_0)
   Genes: ACZ81_RS12305 or ACZ81_RS06525

3. 3-Isopropylbut-3-enoyl-CoA thioesterase (rxn04278_c0), EC 3.1.2.-
   H2O + 3-Isopropylbut-3-enoyl-CoA -> CoA + 2 H+ + 3-Isopropylbut-3-enoic acid  (cytosol_0)
   Genes: ACZ81_RS16350

Genes: ACZ81_RS06525, ACZ81_RS12305, ACZ81_RS16350